One subsystem of AGORA2 Staphylococcus aureus subsp aureus CIG547, a genome-scale metabolic model of Staphylococcus aureus subsp aureus CIG547, version 2.01: 13 reactions and 16 genes.

1. N-Acetylneuraminate lyase, EC 4.1.3.3
   N-acetylneuraminate => N-acetyl-D-mannosamine + Pyruvate  (cytosol)
   Genes: DH50_RS08690

2. N-Acetyl-D-Mannosamine Kinase, EC 2.7.1.60
   N-acetyl-D-mannosamine + ATP => N-acetyl-D-mannosamine 6-phosphate(2-) + ADP + H+  (cytosol)
   Genes: DH50_RS08695

3. N-acetylmannosamine 6-phosphate epimerase, EC 5.1.3.9
   N-acetyl-D-mannosamine 6-phosphate(2-) <=> N-acetyl-D-glucosamine 6-phosphate(2-)  (cytosol)
   Genes: DH50_RS08705

4. N-Acetylglucosamine-6-Phosphate Deacetylase, EC 3.5.1.25
   N-acetyl-D-glucosamine 6-phosphate(2-) + H2O => Acetate + D-Glucosamine 6-phosphate  (cytosol)
   Genes: DH50_RS10985

5. Glucosamine-6-Phosphate Deaminase, EC 3.5.99.6
   D-Glucosamine 6-phosphate + H2O => D-Fructose 6-phosphate + Ammonium  (cytosol)
   Genes: DH50_RS10315

6. Glutamine-Fructose-6-Phosphate Transaminase, EC 2.6.1.16
   D-Fructose 6-phosphate + L-glutamine => D-Glucosamine 6-phosphate + L-glutamate  (cytosol)
   Genes: 931442.3.2695.peg

7. UDP-N-acetyl-D-glucosamine 2-epimerase (Hydrolysis), EC 3.2.1.183, 5.1.3.14, 5.1.3.7
   H2O + UDP-N-acetyl-alpha-D-glucosamine(2-) <=> N-acetyl-D-mannosamine + H+ + UDP  (cytosol)
   Genes: DH50_RS07975 or DH50_RS17430 or DH50_RS07935

8. UDP-N-Acetylglucosamine Diphosphorylase, EC 2.7.7.23
   N-Acetyl-D-glucosamine 1-phosphate + H+ + UTP => Diphosphate + UDP-N-acetyl-alpha-D-glucosamine(2-)  (cytosol)
   Genes: 931442.3.1163_5_4.peg

9. UDP-N-acetylglucosamine 2-epimerase, EC 5.1.3.14
   UDP-N-acetyl-alpha-D-glucosamine(2-) <=> UDP-N-acetyl-D-mannosamine  (cytosol)
   Genes: DH50_RS07935 or DH50_RS17430 or DH50_RS07975

10. beta-1,4-N-acetylmannosaminyltransferase, EC 2.4.1.187
   UDP-N-acetyl-D-mannosamine + Undecaprenyl diphospho N-acetyl-glucosamine <=> N-Acetyl-beta-D-mannosaminyl-1,4-N-acetyl-D- glucosaminyldiphosphoundecaprenol + H+ + UDP  (cytosol)
   Genes: DH50_RS10670

11. UDP-N-acetyl-D-mannosamine oxidoreductase, EC 1.1.1.336
   H2O + 2 NAD+ + UDP-N-acetyl-D-mannosamine => 3 H+ + 2 NADH + UDP-N-acetyl-D-mannosaminouronate  (cytosol)
   Genes: DH50_RS07970

12. UDP-N-Acetylglucosamine 4-Epimerase, EC 5.1.3.7
   UDP-N-acetyl-alpha-D-glucosamine(2-) <=> UDP-N-acetyl-D-galactosamine(2-)  (cytosol)
   Genes: DH50_RS07805 or DH50_RS07965

13. UDP-N-acetylglucosamine 1-carboxyvinyltransferase (EC 2.5.1.7)
   Phosphoenolpyruvate + UDP-N-acetyl-alpha-D-glucosamine(2-) <=> phosphate + UDP-N-acetyl-3-O-(1-carboxyvinyl)-D-glucosamine  (cytosol)
   Genes: DH50_RS17375 or DH50_RS17495

Genes: DH50_RS08690, DH50_RS10985, DH50_RS08705, DH50_RS08695, DH50_RS10315, 931442.3.2695.peg, DH50_RS10670, DH50_RS07970, DH50_RS07935, DH50_RS17430, DH50_RS07975, DH50_RS07805, DH50_RS07965, DH50_RS17375, DH50_RS17495, 931442.3.1163_5_4.peg

Subsystem: Aminosugar metabolism